D-Arginine and D-ornithine metabolism in Methylobacillus flagellatus (strain KT / ATCC 51484 / DSM 6875)
Subsystem of Path2Models BMID000000141956, a genome-scale metabolic model of Methylobacillus flagellatus (strain KT / ATCC 51484 / DSM 6875). It holds 3 reactions and 1 gene.
The model assigns no subsystems; reactions are grouped by the KEGG pathway of their KEGG reaction, so a group may be only a fragment of its pathway. Arrows are two-way because the pipeline did not curate directions.

- D-argininium(1+) + a 2-oxocarboxylate ⇌ 5-guanidino-2-oxopentanoate + a D-amino acid in the intracellular. D-Arginine:2-oxoglutarate aminotransferase (EC 2.6.1.21), encoded by Mfla_2498.
- D-ornithinium(1+) + a 2-oxocarboxylate ⇌ 5-amino-2-oxopentanoic acid zwitterion + a D-amino acid in the intracellular. D-Ornithine:2-oxoglutarate aminotransferase (EC 2.6.1.21), encoded by Mfla_2498.
- NH4(+) + 5-amino-2-oxopentanoic acid zwitterion + hydrogen peroxide ⇌ D-ornithinium(1+) + H2O + dioxygen in the intracellular. D-Ornithine:oxygen oxidoreductase (deaminating) (EC 1.4.3.3), encoded by Mfla_2498.